One subsystem of GCF_022693545.1 (pascalaldo/bigg_models_data), a genome-scale metabolic model of an organism or community that the file does not name: 3 reactions and 5 genes.
The model file names no subsystems; reactions are grouped by the subsystem or pathway that their identifiers have in BiGG, VMH, KEGG or MetaCyc, so a group may be only a fragment of its pathway.

reaction | equation | compartment | EC | gene rule | PMID
Deamino-NAD+ nucleotidohydrolase | Deamino-NAD+ + H2O → AMP + 2 H+ + Nicotinate D-ribonucleotide | cytosol | 3.6.1.22, 3.6.1.9 | CLOINNGCF_022693545_19425 | -
Nicotinate-mononucleotide adenylyltransferase | ATP + Deamino-NAD+ + L-Glutamine + H2O → AMP + L-Glutamate + H+ + NAD+ + Diphosphate | cytosol | 6.3.5.1 | CLOINNGCF_022693545_02760 or CLOINNGCF_022693545_02995 | -
Purine nucleoside phosphorylase | Phosphate + N Ribosylnicotinamide ⇌ H+ + Nicotinamide + Alpha-D-Ribose 1-phosphate | cytosol | 2.4.2.1 | CLOINNGCF_022693545_03915 or CLOINNGCF_022693545_16545 | -

Subsystem: NAD Metabolism